Glycerophospholipid metabolism in Streptococcus salivarius
Subsystem of 1316413.3 (emmamglass/PATHGENN), a genome-scale metabolic model of Streptococcus salivarius. It holds 8 reactions and 7 genes.
The model file names no subsystems; reactions are grouped by the subsystem or pathway that their identifiers have in BiGG, VMH, KEGG or MetaCyc, so a group may be only a fragment of its pathway.
Gene identifiers with a prefix, such as lbj:LBJ_1632, appear to be sequence matches in KEGG and can belong to other species.

1. Phsophatidyl-L-serine carboxy-lyase (rxn06090_c), EC 4.1.1.65
   ps_BS + H+ ⇌ Phosphatidylethanolamine + CO2  (cytosol)
   Genes: lbj:LBJ_1632

2. 1.1.1.8-RXN (rxn37873_c), EC 1.1.1.94
   Glycerol-3-phosphate + NAD ⇌ NADH + H+ + Glycerone-phosphate  (cytosol)
   Genes: stf:Ssal_00176

3. Glycerol-3-Phosphate Dehydrogenase (Nad(P)+)-(Nadp) (rxn31786_c), EC 1.1.1.94
   NADP + Glycerol-3-phosphate ⇌ NADPH + H+ + Glycerone-phosphate  (cytosol)
   Genes: stf:Ssal_00176

4. CTP:phosphatidate cytidyltransferase (rxn06043_c), EC 2.7.7.41
   CTP + 1,2-diacyl-sn-glycerol 3-phosphate ⇌ PPi + CDP-diacylglycerol  (cytosol)
   Genes: ssah:HSISS4_00150

5. CDPdiacylglycerol:sn-glycerol-3-phosphate 3-phosphatidyltransferase (rxn06045_c), EC 2.7.8.5
   CDP-diacylglycerol + Glycerol-3-phosphate ⇌ Phosphatidylglycerophosphate + CMP + H+  (cytosol)
   Genes: hru:Halru_2656

6. Phosphatidylglycerophosphate phosphohydrolase (rxn06080_c), EC 3.1.3.27
   H2O + Phosphatidylglycerophosphate ⇌ Phosphate + Phosphatidylglycerol  (cytosol)
   Genes: spya:A20_1608c

7. cardiolipin synthase (rxn07267_c), EC 2.7.8.-
   2 Phosphatidylglycerol ⇌ Cardiolipin + Glycerol  (cytosol)
   Genes: ssah:HSISS4_01155 or ssah:HSISS4_01157

8. CTP:sn-glycerol-3-phosphate cytidylyltransferase (rxn00621_c), EC 2.7.7.39
   CTP + Glycerol-3-phosphate → PPi + CDPglycerol  (cytosol)

Genes: lbj:LBJ_1632, stf:Ssal_00176, hru:Halru_2656, ssah:HSISS4_01155, ssah:HSISS4_01157, ssah:HSISS4_00150, spya:A20_1608c